Cardiolipin Biosynthesis CL(18:0/18:4(6Z,9Z,12Z,15Z)/20:5(5Z,8Z,11Z,14Z,17Z)/18:0) (SMP0212928)

Organism: Homo sapiens
Category: Metabolite Pathway / Metabolic

Summary:
Cardiolipin (CL) is an important component of the inner mitochondrial membrane where it constitutes about 20% of the total lipid composition. It is essential for the optimal function of numerous enzymes that are involved in mitochondrial energy metabolism (Wikipedia). Cardiolipin biosynthesis occurs mainly in the mitochondria, but there also exists an alternative synthesis route for CDP-diacylglycerol that takes place in the endoplasmic reticulum. This second route may supplement this pathway. All membrane-localized enzymes are coloured dark green in the image. First, dihydroxyacetone phosphate (or glycerone phosphate) from glycolysis is used by the cytosolic enzyme glycerol-3-phosphate dehydrogenase [NAD(+)] to synthesize sn-glycerol 3-phosphate. Second, the mitochondrial outer membrane enzyme glycerol-3-phosphate acyltransferase esterifies an acyl-group to the sn-1 position of sn-glycerol 3-phosphate to form 1-acyl-sn-glycerol 3-phosphate (lysophosphatidic acid or LPA). Third, the enzyme 1-acyl-sn-glycerol-3-phosphate acyltransferase converts LPA into phosphatidic acid (PA or 1,2-diacyl-sn-glycerol 3-phosphate) by esterifying an acyl-group to the sn-2 position of the glycerol backbone. PA is then transferred to the inner mitochondrial membrane to continue cardiolipin synthesis. Fourth, magnesium-dependent phosphatidate cytidylyltransferase catalyzes the conversion of PA into CDP-diacylglycerol. Fifth, CDP-diacylglycerol--glycerol-3-phosphate 3-phosphatidyltransferase synthesizes phosphatidylglycerophosphate (PGP). Sixth, phosphatidylglycerophosphatase and protein-tyrosine phosphatase dephosphorylates PGP to form phosphatidylglycerol (PG). Last, cardiolipin synthase catalyzes the synthesis of cardiolipin by transferring a phosphatidyl group from a second CDP-diacylglycerol to PG. It requires a divalent metal cation cofactor.

Proteins:
Glycerol-3-phosphate dehydrogenase [NAD(+)], cytoplasmic (GPD1, P21695); 1-Acyl-sn-glycerol-3-phosphate acyltransferase epsilon (AGPAT5, Q9NUQ2); Phosphatidate cytidylyltransferase 2 (CDS2, O95674); CDP-diacylglycerol--glycerol-3-phosphate 3-phosphatidyltransferase, mitochondrial (PGS1, Q32NB8); Phosphatidylglycerophosphatase and protein-tyrosine phosphatase 1 (PTPMT1, Q8WUK0); Cardiolipin synthase (CRLS1, Q9UJA2); Glycerol-3-phosphate acyltransferase

Genes in the diagram:
GPAM

Metabolites:
Coenzyme A; Cytidine monophosphate; Cytidine triphosphate; Dihydroxyacetone phosphate; Glycerol 3-phosphate; Heptadecanoyl-CoA; Hydrogen Ion; LysoPA(18:0/0:0); NAD; NADH; PA(18:0/18:4(6Z,9Z,12Z,15Z)); PG(16:0/16:0); Phosphate; Pyrophosphate; Stearidonoyl-CoA; Water

Reactions among these elements:
1. Dihydroxyacetone phosphate + NADH => Glycerol 3-phosphate + NAD; enzyme: Glycerol-3-phosphate dehydrogenase [NAD(+)], cytoplasmic (GPD1)
2. LysoPA(18:0/0:0) + Stearidonoyl-CoA => Coenzyme A + PA(18:0/18:4(6Z,9Z,12Z,15Z)); enzyme: 1-Acyl-sn-glycerol-3-phosphate acyltransferase epsilon

References:
PMID 16678169, PMID 21173190, PMID 22409430, PMID 16460752, PMID 24549054, PMID 7772607, PMID 14702039, PMID 17974005